SRR9222096.asm1 (Gibbons-Lab/2021_microbiome_course_data): Methylglyoxal Metabolism
Organism: an organism or community that the file does not name
7 reactions and 11 genes.
The model file names no subsystems; reactions are grouped by the subsystem or pathway that their identifiers have in BiGG, VMH, KEGG or MetaCyc, so a group may be only a fragment of its pathway.

reaction | equation | compartment | EC | gene rule | PMID
Aminoacetone:oxygen oxidoreductase(deaminating)(flavin-containing) | Aminoacetone + H2O + O2 -> Hydrogen peroxide + Methylglyoxal + Ammonium | cytosol | 1.4.3.21, 1.4.3.4, 1.4.3.6 | - | -
Aldose reductase (methylglyoxal) | H+ + Methylglyoxal + Nicotinamide adenine dinucleotide phosphate - reduced -> Acetol cytosol + Nicotinamide adenine dinucleotide phosphate | cytosol | 1.1.1.- | k141_100_71 or k141_253_31 or k141_253_32 or k141_378_3 or k141_544_10 or k141_544_28 or k141_54_75 | -
D-Lactaldehyde:NAD+ 1-oxidoreductase | H+ + Methylglyoxal + Nicotinamide adenine dinucleotide - reduced -> D-Lactaldehyde + Nicotinamide adenine dinucleotide | cytosol | 1.1.1.78, 1.1.1.79 | k141_378_3 or k141_54_75 | -
Lacaldehyde reductase (R-propane-1,2-diol forming) | H+ + D-Lactaldehyde + Nicotinamide adenine dinucleotide - reduced <-> (R)-Propane-1,2-diol + Nicotinamide adenine dinucleotide | cytosol | 1.1.1.77 | k141_378_3 | -
Lactoylglutathione lyase | Reduced glutathione + Methylglyoxal -> (R)-S-Lactoylglutathione | cytosol | 4.4.1.5 | k141_129_45 | -
Hydroxyacylglutathione hydrolase | H2O + (R)-S-Lactoylglutathione -> Reduced glutathione + H+ + D-Lactate | cytosol | 3.1.2.6 | k141_145_69 | -
Methylglyoxal synthase | Dihydroxyacetone phosphate -> Methylglyoxal + Phosphate | cytosol | 4.2.3.3 | k141_363_77 or k141_543_90 (can also be spontaneous) | -

Genes: k141_100_71, k141_253_31, k141_253_32, k141_378_3, k141_544_10, k141_544_28, k141_54_75, k141_145_69, k141_129_45, k141_363_77, k141_543_90